# Sulfur metabolism - Brucella suis bv. 2 Bs143CITA
KEGG pathway bsui00920
Organism: Brucella suis bv. 2 Bs143CITA (Prokaryotes > Bacteria > Alphaproteobacteria > Brucella)
Projected from a reference pathway through KEGG orthologs, so not all of it need apply to this organism.
Class: Metabolism > Energy metabolism

Sulfur is an essential element for life and the metabolism of organic sulfur compounds plays an important role in the global sulfur cycle. Sulfur occurs in various oxidation states ranging from +6 in sulfate to -2 in sulfide (H2S). Sulfate reduction can occur in both an energy consuming assimilatory pathway and an energy producing dissimilatory pathway. The assimilatory pathway, which is found in a wide range of organisms, produces reduced sulfur compounds for the biosynthesis of S-containing amino acids and does not lead to direct excretion of sulfide. In the dissimilatory pathway, which is restricted to obligatory anaerobic bacterial and archaeal lineages, sulfate (or sulfur) is the terminal electron acceptor of the respiratory chain producing large quantities of inorganic sulfide. Both pathways start from the activation of sulfate by reaction with ATP to form adenylyl sulfate (APS). In the assimilatory pathway APS is converted to 3'-phosphoadenylyl sulfate (PAPS) and then reduced to sulfite, and sulfite is further reduced to sulfide by the assimilatory sulfite reductase. In the dissimilatory pathway APS is directly reduced to sulfite, and sulfite is further reduced to sulfide by the dissimilatory sulfite reductase. The capacity for oxidation of sulfur is quite widespread among bacteria and archaea, comprising phototrophs and chemolithoautotrophs. The SOX (sulfur-oxidation) system is a well-known sulfur oxidation pathway and is found in both photosynthetic and non-photosynthetic sulfur-oxidizing bacteria. Green sulfur bacteria and purple sulfur bacteria carry out anoxygenic photosynthesis with reduced sulfur compounds such as sulfide and elemental sulfur, as well as thiosulfate (in some species with the SOX system), as the electron donor for photoautotrophic growth. In some chemolithoautotrophic sulfur oxidizers (such as Thiobacillus denitrificans), it has been suggested that dissimilatory sulfur reduction enzymes operate in the reverse direction, forming a sulfur oxidation pathway from sulfite to APS and then to sulfate.

## Assimilatory sulfate reduction, sulfate => H2S (module M00176, complete in this genome)
1. Sulfate <=> Adenylyl sulfate. ATP + Sulfate <=> Diphosphate + Adenylyl sulfate (R00529, EC 2.7.7.4). Catalysed by bifunctional enzyme CysN/CysC: cysN (BSSP1_I0191); sulfate adenylyltransferase subunit 2: cysD (BSSP1_I0190).
2. Adenylyl sulfate => 3'-Phosphoadenylyl sulfate. ATP + Adenylyl sulfate <=> ADP + 3'-Phosphoadenylyl sulfate (R00509, EC 2.7.1.25). Catalysed by bifunctional enzyme CysN/CysC: cysN.
3. 3'-Phosphoadenylyl sulfate => Sulfite. Thioredoxin + 3'-Phosphoadenylyl sulfate <=> Thioredoxin disulfide + Sulfite + Adenosine 3',5'-bisphosphate (R02021, EC 1.8.4.8). Catalysed by phosphoadenosine phosphosulfate reductase: BSSP1_I0181.
4. Sulfite <=> Hydrogen sulfide. Hydrogen sulfide + 3 NADP+ + 3 H2O <=> Sulfite + 3 NADPH + 3 H+ (R00858, EC 1.8.1.2). Catalysed by sulfite reductase (NADPH) flavoprotein alpha-component: BSSP1_II0197; sulfite reductase (NADPH) hemoprotein beta-component: BSSP1_I0180.

## Cysteine biosynthesis, serine => cysteine (module M00021, complete in this genome)
1. L-Serine => O-Acetyl-L-serine. L-Serine + Acetyl-CoA <=> O-Acetyl-L-serine + CoA (R00586, EC 2.3.1.30). Catalysed by serine O-acetyltransferase: BSSP1_I0435.
2. O-Acetyl-L-serine + Hydrogen sulfide => L-Cysteine. O-Acetyl-L-serine + Hydrogen sulfide <=> L-Cysteine + Acetate (R00897, EC 2.5.1.47). Catalysed by cysteine synthase: BSSP1_I0648, BSSP1_I1768.

## Further reactions
  3-(Methylthio)propanoyl-CoA => 3-(Methylthio)acryloyl-CoA. 3-(Methylthio)propanoyl-CoA + Acceptor <=> 3-(Methylthio)acryloyl-CoA + Reduced acceptor (R11130, EC 1.3.99.41). Catalysed by 3-(methylsulfanyl)propanoyl-CoA dehydrogenase: BSSP1_I1291, BSSP1_II0736.
  Thiosulfate => Tetrathionate. 2 Thiosulfate + 2 Ferricytochrome c <=> Tetrathionate + 2 Ferrocytochrome c (R00029, EC 1.8.2.2). Catalysed by thiosulfate dehydrogenase: BSSP1_II0311.
  3'-Phosphoadenylyl sulfate => Adenylyl sulfate. 3'-Phosphoadenylyl sulfate + H2O <=> Adenylyl sulfate + Orthophosphate (R00508, EC 3.1.3.7). Catalysed by 3'(2'), 5'-bisphosphate nucleotidase: cysQ (BSSP1_I0192).
  O-Succinyl-L-homoserine + Hydrogen sulfide => Succinate + L-Homocysteine. O-Succinyl-L-homoserine + Hydrogen sulfide <=> L-Homocysteine + Succinate (R01288, EC 2.5.1.-). Catalysed by O-succinylhomoserine sulfhydrylase: BSSP1_I0322.
  Thiosulfate => Sulfite. Thiosulfate + Cyanide ion <=> Sulfite + Thiocyanate (R01931, EC 2.8.1.1). Catalysed by thiosulfate/3-mercaptopyruvate sulfurtransferase: BSSP1_I0646.
  L-Homoserine => O-Succinyl-L-homoserine. Succinyl-CoA + L-Homoserine <=> CoA + O-Succinyl-L-homoserine (R01777, EC 2.3.1.46). Catalysed by homoserine O-succinyltransferase/O-acetyltransferase: metA (BSSP1_II0445).

## Other genes on the map
  cysA (BSSP1_I0107): Sulfate and thiosulfate import ATP-binding protein CysA [K02045; EC 7.3.2.3]
  cysT (BSSP1_I0105): Sulfate transport system permease protein CysT [K02046]
  cysT (BSSP1_I0366): Sulfate transport system permease protein CysT [K02046]
  BSSP1_I0106: Sulfate transport system permease protein CysW [K02047]
  BSSP1_I0367: Sulfate transport system permease protein CysW [K02047]
  BSSP1_I0365: Sulfate and thiosulfate binding protein CysP [K02048]
  BSSP1_II0248: Hydroxymethylpyrimidine ABC transporter, substrate-binding component [K15553]
  BSSP1_II1383: Choline-binding lipoprotein [K15553]
  BSSP1_II0249: Hydroxymethylpyrimidine ABC transporter, transmembrane component [K15554]
  BSSP1_II1385: Choline ABC transporter permease protein [K15554]
  BSSP1_II0250: ABC-type nitrate/sulfonate/bicarbonate transport system, ATPase component [K15555; EC 7.6.2.14]
  BSSP1_II1384: Choline ABC transporter ATP-binding protein [K15555; EC 7.6.2.14]
  BSSP1_I0104: Sulfate and thiosulfate binding protein CysP [K23163]

## Modules complete in this genome
  Cysteine biosynthesis, serine => cysteine (M00021)
  Assimilatory sulfate reduction, sulfate => H2S (M00176)
